Pathway: Biosynthesis of cofactors - Deefgea tanakiae (part 1 of 2)
KEGG pathway dtk01240
Organism: Deefgea tanakiae (Prokaryotes > Bacteria > Betaproteobacteria > Deefgea)
The steps and any description are KEGG's general ones. This genome's genes are matched to them by orthology.
Class: Pathway map

[Pimeloyl-ACP biosynthesis, BioC-BioH pathway, malonyl-ACP => pimeloyl-ACP (module M00572, complete in this genome)]
1. Malonyl-[acyl-carrier protein] => Malonyl-[acp] methyl ester. S-Adenosyl-L-methionine + Malonyl-[acyl-carrier protein] <=> S-Adenosyl-L-homocysteine + Malonyl-[acp] methyl ester (R09543, EC 2.1.1.197). Catalysed by malonyl-CoA O-methyltransferase: bioC (K4H28_06395).
2. Malonyl-[acp] methyl ester => 3-Ketoglutaryl-[acp] methyl ester. Malonyl-[acp] methyl ester + Malonyl-[acyl-carrier protein] <=> 3-Ketoglutaryl-[acp] methyl ester + CO2 + Acyl-carrier protein (R10115, EC 2.3.1.179). Catalysed by 3-oxoacyl-[acyl-carrier-protein] synthase II: fabF (K4H28_01000).
3. 3-Ketoglutaryl-[acp] methyl ester => 3-Hydroxyglutaryl-[acp] methyl ester. 3-Ketoglutaryl-[acp] methyl ester + NADPH + H+ <=> 3-Hydroxyglutaryl-[acp] methyl ester + NADP+ (R10116, EC 1.1.1.100). Catalysed by 3-oxoacyl-[acyl-carrier protein] reductase: fabG (K4H28_00990), K4H28_03235.
4. 3-Hydroxyglutaryl-[acp] methyl ester => Enoylglutaryl-[acp] methyl ester. 3-Hydroxyglutaryl-[acp] methyl ester <=> Enoylglutaryl-[acp] methyl ester + H2O (R10117, EC 4.2.1.59). Catalysed by 3-hydroxyacyl-[acyl-carrier-protein] dehydratase: fabZ (K4H28_07145).
5. Enoylglutaryl-[acp] methyl ester => Glutaryl-[acp] methyl ester. Enoylglutaryl-[acp] methyl ester + NADPH + H+ <=> Glutaryl-[acp] methyl ester + NADP+ (R10118, EC 1.3.1.10). Catalysed by enoyl-[acyl-carrier protein] reductase I: K4H28_00665, fabI (K4H28_15220).
6. Glutaryl-[acp] methyl ester => 3-Ketopimeloyl-[acp] methyl ester. Glutaryl-[acp] methyl ester + Malonyl-[acyl-carrier protein] <=> 3-Ketopimeloyl-[acp] methyl ester + CO2 + Acyl-carrier protein (R10119, EC 2.3.1.179). Catalysed by 3-oxoacyl-[acyl-carrier-protein] synthase II: fabF.
7. 3-Ketopimeloyl-[acp] methyl ester => 3-Hydroxypimeloyl-[acp] methyl ester. 3-Ketopimeloyl-[acp] methyl ester + NADPH + H+ <=> 3-Hydroxypimeloyl-[acp] methyl ester + NADP+ (R10120, EC 1.1.1.100). Catalysed by 3-oxoacyl-[acyl-carrier protein] reductase: fabG, K4H28_03235.
8. 3-Hydroxypimeloyl-[acp] methyl ester => Enoylpimeloyl-[acp] methyl ester. 3-Hydroxypimeloyl-[acp] methyl ester <=> Enoylpimeloyl-[acp] methyl ester + H2O (R10121, EC 4.2.1.59). Catalysed by 3-hydroxyacyl-[acyl-carrier-protein] dehydratase: fabZ.
9. Enoylpimeloyl-[acp] methyl ester => Pimeloyl-[acyl-carrier protein] methyl ester. Enoylpimeloyl-[acp] methyl ester + NADPH + H+ <=> Pimeloyl-[acyl-carrier protein] methyl ester + NADP+ (R10122, EC 1.3.1.10). Catalysed by enoyl-[acyl-carrier protein] reductase I: K4H28_00665, fabI.
10. Pimeloyl-[acyl-carrier protein] methyl ester => Pimeloyl-[acyl-carrier protein]. Pimeloyl-[acyl-carrier protein] methyl ester + H2O <=> Pimeloyl-[acyl-carrier protein] + Methanol (R09725, EC 3.1.1.85). Catalysed by pimeloyl-[acyl-carrier protein] methyl ester esterase: bioH (K4H28_03070).

[Ubiquinone biosynthesis, prokaryotes, chorismate (+ polyprenyl-PP) => ubiquinol (module M00117, complete in this genome)]
1. Chorismate <=> 4-Hydroxybenzoate. 4-Hydroxybenzoate + Pyruvate <=> Chorismate (R01302, EC 4.1.3.40). Catalysed by chorismate lyase: K4H28_03420.
2. 4-Hydroxybenzoate + all-trans-Polyprenyl diphosphate => 4-Hydroxy-3-polyprenylbenzoate. all-trans-Polyprenyl diphosphate + 4-Hydroxybenzoate <=> 4-Hydroxy-3-polyprenylbenzoate + Diphosphate (R05000, EC 2.5.1.39). Catalysed by 4-hydroxybenzoate polyprenyltransferase: ubiA (K4H28_03415).
3. 4-Hydroxy-3-polyprenylbenzoate => 2-Polyprenylphenol. 2-Polyprenylphenol + CO2 <=> 4-Hydroxy-3-polyprenylbenzoate (R04985, EC 4.1.1.98). Catalysed by 4-hydroxy-3-polyprenylbenzoate decarboxylase: ubiD (K4H28_09320); flavin prenyltransferase: K4H28_02725.
4. 2-Polyprenylphenol => 2-Polyprenyl-6-hydroxyphenol. 2-Polyprenylphenol + NADPH + H+ + Oxygen <=> 2-Polyprenyl-6-hydroxyphenol + NADP+ + H2O (R08768, EC 1.14.13.240). Catalysed by 2-polyprenylphenol 6-hydroxylase: K4H28_03080.
5. 2-Polyprenyl-6-hydroxyphenol => 2-Polyprenyl-6-methoxyphenol. 2-Polyprenyl-6-hydroxyphenol + S-Adenosyl-L-methionine <=> 2-Polyprenyl-6-methoxyphenol + S-Adenosyl-L-homocysteine (R08769, EC 2.1.1.222). Catalysed by 2-polyprenyl-6-hydroxyphenyl methylase / 3-demethylubiquinone-9 3-methyltransferase: ubiG (K4H28_04640).
6. 2-Polyprenyl-6-methoxyphenol => 2-Methoxy-6-all-trans-polyprenyl-1,4-benzoquinol. 2-Polyprenyl-6-methoxyphenol + Oxygen <=> 2-Methoxy-6-all-trans-polyprenyl-1,4-benzoquinol + H2O (R12658, EC 1.14.13.-). Catalysed by 2-octaprenyl-6-methoxyphenol hydroxylase: K4H28_10330.
7. 2-Methoxy-6-all-trans-polyprenyl-1,4-benzoquinol => 5-Methoxy-2-methyl-3-(all-trans-polyprenyl)benzene-1,4-diol. S-Adenosyl-L-methionine + 2-Methoxy-6-all-trans-polyprenyl-1,4-benzoquinol <=> S-Adenosyl-L-homocysteine + 5-Methoxy-2-methyl-3-(all-trans-polyprenyl)benzene-1,4-diol (R09737, EC 2.1.1.201). Catalysed by demethylmenaquinone methyltransferase / 2-methoxy-6-polyprenyl-1,4-benzoquinol methylase: ubiE (K4H28_11770).
8. 5-Methoxy-2-methyl-3-(all-trans-polyprenyl)benzene-1,4-diol => 3-Demethylubiquinol. 5-Methoxy-2-methyl-3-(all-trans-polyprenyl)benzene-1,4-diol + Reduced acceptor + Oxygen <=> 3-Demethylubiquinol + Acceptor + H2O (R12067, EC 1.14.99.60). Catalysed by 3-demethoxyubiquinol 3-hydroxylase: coq7 (K4H28_00580).
9. 3-Demethylubiquinol => Ubiquinol. S-Adenosyl-L-methionine + 3-Demethylubiquinol <=> S-Adenosyl-L-homocysteine + Ubiquinol (R12657, EC 2.1.1.64). Catalysed by 2-polyprenyl-6-hydroxyphenyl methylase / 3-demethylubiquinone-9 3-methyltransferase: ubiG.

[Tetrahydrofolate biosynthesis, GTP => THF (module M00126, complete in this genome)]
1. GTP => Formamidopyrimidine nucleoside triphosphate. GTP + H2O <=> Formamidopyrimidine nucleoside triphosphate (R00428, EC 3.5.4.16). Catalysed by GTP cyclohydrolase IB: folE2 (K4H28_11245).
2. Formamidopyrimidine nucleoside triphosphate => 2,5-Diaminopyrimidine nucleoside triphosphate. Formamidopyrimidine nucleoside triphosphate + H2O <=> 2,5-Diaminopyrimidine nucleoside triphosphate + Formate (R05046, EC 3.5.4.16). Catalysed by GTP cyclohydrolase IB: folE2.
3. 2,5-Diaminopyrimidine nucleoside triphosphate <=> 2,5-Diamino-6-(5'-triphosphoryl-3',4'-trihydroxy-2'-oxopentyl)-amino-4-oxopyrimidine (R05048, EC 3.5.4.16). Catalysed by GTP cyclohydrolase IB: folE2.
4. 2,5-Diamino-6-(5'-triphosphoryl-3',4'-trihydroxy-2'-oxopentyl)-amino-4-oxopyrimidine => 7,8-Dihydroneopterin 3'-triphosphate. 7,8-Dihydroneopterin 3'-triphosphate + H2O <=> 2,5-Diamino-6-(5'-triphosphoryl-3',4'-trihydroxy-2'-oxopentyl)-amino-4-oxopyrimidine (R04639, EC 3.5.4.16). Catalysed by GTP cyclohydrolase IB: folE2.
5. 7,8-Dihydroneopterin 3'-triphosphate => Dihydroneopterin phosphate. 7,8-Dihydroneopterin 3'-triphosphate + H2O <=> Dihydroneopterin phosphate + Diphosphate (R04638, EC 3.6.1.67). Catalysed by dihydroneopterin triphosphate diphosphatase: nudB (K4H28_06130).
6. Dihydroneopterin phosphate => 7,8-Dihydroneopterin. Reaction R04621. No gene is listed for this step.
  Alternative to steps 5-6: 7,8-Dihydroneopterin 3'-triphosphate => 7,8-Dihydroneopterin. 7,8-Dihydroneopterin 3'-triphosphate + 3 H2O <=> 7,8-Dihydroneopterin + 3 Orthophosphate (R04620, EC 3.1.3.1). Catalysed by alkaline phosphatase D: K4H28_07545.
7. 7,8-Dihydroneopterin => 6-(Hydroxymethyl)-7,8-dihydropterin. 7,8-Dihydroneopterin <=> Glycolaldehyde + 6-(Hydroxymethyl)-7,8-dihydropterin (R03504, EC 4.1.2.25). Catalysed by 7,8-dihydroneopterin aldolase/epimerase/oxygenase: K4H28_03305.
8. 6-(Hydroxymethyl)-7,8-dihydropterin => 6-Hydroxymethyl-7,8-dihydropterin diphosphate. ATP + 6-(Hydroxymethyl)-7,8-dihydropterin <=> AMP + 6-Hydroxymethyl-7,8-dihydropterin diphosphate (R03503, EC 2.7.6.3). Catalysed by 2-amino-4-hydroxy-6-hydroxymethyldihydropteridine diphosphokinase: folK (K4H28_09925).
9. From the product of step 7: 6-(Hydroxymethyl)-7,8-dihydropterin => Dihydropteroate. 6-(Hydroxymethyl)-7,8-dihydropterin + 4-Aminobenzoate <=> Dihydropteroate + H2O (R03066, EC 2.5.1.15). Catalysed by dihydropteroate synthase: folP (K4H28_04190).
10. From the product of step 8: 6-Hydroxymethyl-7,8-dihydropterin diphosphate => Dihydropteroate. 6-Hydroxymethyl-7,8-dihydropterin diphosphate + 4-Aminobenzoate <=> Diphosphate + Dihydropteroate (R03067, EC 2.5.1.15). Catalysed by dihydropteroate synthase: folP.
11. Dihydropteroate => Dihydrofolate. ATP + Dihydropteroate + L-Glutamate <=> ADP + Orthophosphate + Dihydrofolate (R02237, EC 6.3.2.12, 6.3.2.17). Catalysed by dihydrofolate synthase / folylpolyglutamate synthase: folC (K4H28_05110).
12. Dihydrofolate <=> Tetrahydrofolate. Tetrahydrofolate + NAD+ <=> Dihydrofolate + NADH + H+ (R00936, EC 1.5.1.3). Catalysed by dihydrofolate reductase: K4H28_09880. Alternatively: Tetrahydrofolate + NADP+ <=> Dihydrofolate + NADPH + H+ (R00939, EC 1.5.1.3). Catalysed by dihydrofolate reductase: K4H28_09880.

[Ubiquinone biosynthesis, O2-independent, prokaryotes, chorismate (+ polyprenyl-PP) => ubiquinol (module M00989, complete in this genome)]
1. Chorismate <=> 4-Hydroxybenzoate. Reaction R01302 (K4H28_03420), as in step 1 of module M00117.
2. 4-Hydroxybenzoate + all-trans-Polyprenyl diphosphate => 4-Hydroxy-3-polyprenylbenzoate. Reaction R05000 (ubiA), as in step 2 of module M00117.
3. 4-Hydroxy-3-polyprenylbenzoate => 2-Polyprenylphenol. Reaction R04985 (ubiD, K4H28_02725), as in step 3 of module M00117.
4. 2-Polyprenylphenol => 2-Polyprenyl-6-hydroxyphenol. 2-Polyprenylphenol + Prephenate + Acceptor <=> 2-Polyprenyl-6-hydroxyphenol + Phenylpyruvate + CO2 + Reduced acceptor (R13439, EC 1.97.1.15). Catalysed by 2-(all-trans-polyprenyl)phenol 6-hydroxylase (prephenate) UbiU: K4H28_13645; 2-(all-trans-polyprenyl)phenol 6-hydroxylase (prephenate) UbiV: K4H28_13650.
5. 2-Polyprenyl-6-hydroxyphenol => 2-Polyprenyl-6-methoxyphenol. Reaction R08769 (ubiG), as in step 5 of module M00117.
6. 2-Polyprenyl-6-methoxyphenol => 2-Methoxy-6-all-trans-polyprenyl-1,4-benzoquinol. 2-Polyprenyl-6-methoxyphenol + Prephenate + Acceptor <=> 2-Methoxy-6-all-trans-polyprenyl-1,4-benzoquinol + Phenylpyruvate + CO2 + Reduced acceptor (R13440, EC 1.97.1.15). Catalysed by 2-(all-trans-polyprenyl)phenol 6-hydroxylase (prephenate) UbiU: K4H28_13645; 2-(all-trans-polyprenyl)phenol 6-hydroxylase (prephenate) UbiV: K4H28_13650.
7. 2-Methoxy-6-all-trans-polyprenyl-1,4-benzoquinol => 5-Methoxy-2-methyl-3-(all-trans-polyprenyl)benzene-1,4-diol. Reaction R09737 (ubiE), as in step 7 of module M00117.
8. 5-Methoxy-2-methyl-3-(all-trans-polyprenyl)benzene-1,4-diol => 3-Demethylubiquinol. 5-Methoxy-2-methyl-3-(all-trans-polyprenyl)benzene-1,4-diol + Prephenate + Acceptor <=> 3-Demethylubiquinol + Phenylpyruvate + CO2 + Reduced acceptor (R13441, EC 1.97.1.15). Catalysed by 2-(all-trans-polyprenyl)phenol 6-hydroxylase (prephenate) UbiU: K4H28_13645; 2-(all-trans-polyprenyl)phenol 6-hydroxylase (prephenate) UbiV: K4H28_13650.
9. 3-Demethylubiquinol => Ubiquinol. Reaction R12657 (ubiG), as in step 9 of module M00117.

[Pyrimidine ribonucleotide biosynthesis, UMP => UDP/UTP,CDP/CTP (module M00052, complete in this genome)]
1. UMP <=> UDP. ATP + UMP <=> ADP + UDP (R00158, EC 2.7.4.22). Catalysed by uridylate kinase: pyrH (K4H28_07190).
2. UDP <=> UTP. ATP + UDP <=> ADP + UTP (R00156, EC 2.7.4.6). Catalysed by nucleoside-diphosphate kinase: ndk (K4H28_08650).
3. UTP => CTP. ATP + UTP + Ammonia <=> ADP + Orthophosphate + CTP (R00571, EC 6.3.4.2). Catalysed by CTP synthase: K4H28_06260. Alternatively: ATP + UTP + L-Glutamine + H2O <=> ADP + Orthophosphate + CTP + L-Glutamate (R00573, EC 6.3.4.2). Catalysed by CTP synthase: K4H28_06260.
4. CTP <=> CDP. ATP + CDP <=> ADP + CTP (R00570, EC 2.7.4.6). Catalysed by nucleoside-diphosphate kinase: ndk.

[NAD biosynthesis, aspartate => quinolinate => NAD (module M00115, complete in this genome)]
1. L-Aspartate => Iminoaspartate. L-Aspartate + Oxygen <=> Iminoaspartate + Hydrogen peroxide (R00481, EC 1.4.3.16). Catalysed by L-aspartate oxidase: nadB (K4H28_05265).
2. Iminoaspartate => Quinolinate. Quinolinate + 2 H2O + Orthophosphate <=> Iminoaspartate + Glycerone phosphate (R04292, EC 2.5.1.72). Catalysed by quinolinate synthase: nadA (K4H28_01680).
3. Quinolinate => Nicotinate D-ribonucleotide. Nicotinate D-ribonucleotide + Diphosphate + CO2 <=> Quinolinate + 5-Phospho-alpha-D-ribose 1-diphosphate (R03348, EC 2.4.2.19). Catalysed by nicotinate-nucleotide pyrophosphorylase (carboxylating): nadC (K4H28_14900).
4. Nicotinate D-ribonucleotide => Deamino-NAD+. ATP + Nicotinate D-ribonucleotide <=> Diphosphate + Deamino-NAD+ (R03005, EC 2.7.7.18). Catalysed by nicotinate-nucleotide adenylyltransferase: nadD (K4H28_00165).
5. Deamino-NAD+ => NAD+. ATP + Deamino-NAD+ + L-Glutamine + H2O <=> AMP + Diphosphate + NAD+ + L-Glutamate (R00257, EC 6.3.5.1). Catalysed by NAD+ synthase (glutamine-hydrolysing): K4H28_11825.

[Biotin biosynthesis, pimeloyl-ACP/CoA => biotin (module M00123, complete in this genome)]
1. Pimeloyl-[acyl-carrier protein] => 8-Amino-7-oxononanoate. Pimeloyl-[acyl-carrier protein] + L-Alanine <=> 8-Amino-7-oxononanoate + Acyl-carrier protein + CO2 (R10124, EC 2.3.1.47). Catalysed by 8-amino-7-oxononanoate synthase: bioF (K4H28_03050).
2. New starting compound: Pimeloyl-CoA => 8-Amino-7-oxononanoate. Pimeloyl-CoA + L-Alanine <=> 8-Amino-7-oxononanoate + CoA + CO2 (R03210, EC 2.3.1.47). Catalysed by 8-amino-7-oxononanoate synthase: bioF.
3. 8-Amino-7-oxononanoate => 7,8-Diaminononanoate. S-Adenosyl-L-methionine + 8-Amino-7-oxononanoate <=> S-Adenosyl-4-methylthio-2-oxobutanoate + 7,8-Diaminononanoate (R03231, EC 2.6.1.62). Catalysed by adenosylmethionine---8-amino-7-oxononanoate aminotransferase: bioA (K4H28_09045).
4. 7,8-Diaminononanoate => Dethiobiotin. ATP + 7,8-Diaminononanoate + CO2 <=> ADP + Orthophosphate + Dethiobiotin (R03182, EC 6.3.3.3). Catalysed by dethiobiotin synthetase: bioD (K4H28_06390).
5. Dethiobiotin => Biotin. Dethiobiotin + Sulfur donor + 2 S-Adenosyl-L-methionine + 2 e- + 2 H+ <=> Biotin + 2 L-Methionine + 2 5'-Deoxyadenosine (R01078, EC 2.8.1.6). Catalysed by biotin synthase: bioB (K4H28_05515).

[Molybdenum cofactor biosynthesis, GTP => molybdenum cofactor (module M00880, complete in this genome)]
1. GTP => (8S)-3',8-Cyclo-7,8-dihydroguanosine 5'-triphosphate. GTP + S-Adenosyl-L-methionine + Reduced acceptor <=> (8S)-3',8-Cyclo-7,8-dihydroguanosine 5'-triphosphate + 5'-Deoxyadenosine + L-Methionine + Acceptor (R09394, EC 4.1.99.22). Catalysed by GTP 3',8-cyclase: moaA (K4H28_13205).
2. (8S)-3',8-Cyclo-7,8-dihydroguanosine 5'-triphosphate => Precursor Z. (8S)-3',8-Cyclo-7,8-dihydroguanosine 5'-triphosphate + H2O <=> Precursor Z + Diphosphate (R11372, EC 4.6.1.17). Catalysed by cyclic pyranopterin monophosphate synthase: moaC (K4H28_13175).
3. Precursor Z => Molybdopterin. Precursor Z + 2 Thiocarboxy-[sulfur-carrier protein] <=> Molybdopterin + 2 Sulfur-carrier protein (R09395, EC 2.8.1.12). Catalysed by molybdopterin synthase catalytic subunit: moaE (K4H28_13180).
4. Molybdopterin => Adenylated molybdopterin. ATP + Molybdopterin <=> Diphosphate + Adenylated molybdopterin (R09726, EC 2.7.7.75). Catalysed by molybdopterin adenylyltransferase: mog (K4H28_05340).
5. Adenylated molybdopterin => Molybdoenzyme molybdenum cofactor. Adenylated molybdopterin + Molybdate <=> Molybdoenzyme molybdenum cofactor + AMP + H2O (R09735, EC 2.10.1.1). Catalysed by molybdopterin molybdotransferase: K4H28_13190.

[Adenine ribonucleotide biosynthesis, IMP => ADP,ATP (module M00049, complete in this genome)]
1. IMP => N6-(1,2-Dicarboxyethyl)-AMP. GTP + IMP + L-Aspartate <=> GDP + Orthophosphate + N6-(1,2-Dicarboxyethyl)-AMP (R01135, EC 6.3.4.4). Catalysed by adenylosuccinate synthase: K4H28_08575.
2. N6-(1,2-Dicarboxyethyl)-AMP => AMP. N6-(1,2-Dicarboxyethyl)-AMP <=> Fumarate + AMP (R01083, EC 4.3.2.2). Catalysed by adenylosuccinate lyase: purB (K4H28_09580).
3. AMP => ADP. ATP + AMP <=> 2 ADP (R00127, EC 2.7.4.3). Catalysed by adenylate kinase: adk (K4H28_07665).
4. ADP => ATP. ATP + NDP <=> ADP + Nucleoside triphosphate (R00331, EC 2.7.4.6). Catalysed by nucleoside-diphosphate kinase: ndk.

[Lipoic acid biosynthesis, plants and bacteria, octanoyl-ACP => dihydrolipoyl-E2/H (module M00881, complete in this genome)]
1. Octanoyl-[acp] => [Lipoyl-carrier protein E2]-N6-octanoyl-L-lysine. Octanoyl-[acp] + Lipoyl-carrier protein E2 <=> [Lipoyl-carrier protein E2]-N6-octanoyl-L-lysine + Acyl-carrier protein (R12427, EC 2.3.1.181). Catalysed by lipoyl(octanoyl) transferase: lipB (K4H28_09100).
2. [Lipoyl-carrier protein E2]-N6-octanoyl-L-lysine => Enzyme N6-(dihydrolipoyl)lysine. [Lipoyl-carrier protein E2]-N6-octanoyl-L-lysine + [Fe-S] cluster scaffold protein carrying a [4Fe-4S]2+ cluster + 2 S-Adenosyl-L-methionine + 2 Reduced [2Fe-2S] ferredoxin + 8 H+ <=> Enzyme N6-(dihydrolipoyl)lysine + [Fe-S] cluster scaffold protein + 2 Hydrogen sulfide + 4 Fe2+ + 2 L-Methionine + 2 5'-Deoxyadenosine + 2 Oxidized [2Fe-2S] ferredoxin (R12423, EC 2.8.1.8). Catalysed by lipoyl synthase: lipA (K4H28_09095).
3. From the substrate of step 1: Octanoyl-[acp] => [Glycine cleavage system H]-N6-octanoyl-L-lysine. Octanoyl-[acp] + Glycine cleavage system H <=> [Glycine cleavage system H]-N6-octanoyl-L-lysine + Acyl-carrier protein (R12428, EC 2.3.1.181). Catalysed by lipoyl(octanoyl) transferase: lipB.
4. [Glycine cleavage system H]-N6-octanoyl-L-lysine => Dihydrolipoylprotein. [Glycine cleavage system H]-N6-octanoyl-L-lysine + [Fe-S] cluster scaffold protein carrying a [4Fe-4S]2+ cluster + 2 S-Adenosyl-L-methionine + 2 Reduced [2Fe-2S] ferredoxin + 8 H+ <=> Dihydrolipoylprotein + [Fe-S] cluster scaffold protein + 2 Hydrogen sulfide + 4 Fe2+ + 2 L-Methionine + 2 5'-Deoxyadenosine + 2 Oxidized [2Fe-2S] ferredoxin (R12424, EC 2.8.1.8). Catalysed by lipoyl synthase: lipA.

[Glutathione biosynthesis, glutamate => glutathione (module M00118, complete in this genome)]
1. L-Glutamate => gamma-L-Glutamyl-L-cysteine. ATP + L-Glutamate + L-Cysteine <=> ADP + Orthophosphate + gamma-L-Glutamyl-L-cysteine (R00894, EC 6.3.2.2). Catalysed by glutamate---cysteine ligase: gshA (K4H28_13905).
2. gamma-L-Glutamyl-L-cysteine => Glutathione. ATP + gamma-L-Glutamyl-L-cysteine + Glycine <=> ADP + Orthophosphate + Glutathione (R00497, EC 6.3.2.3). Catalysed by glutathione synthase: gshB (K4H28_13895).

[Heme biosynthesis, plants and bacteria, glutamate => heme (module M00121, partly present)]
1. L-Glutamate => L-Glutamyl-tRNA(Glu). tRNA(Glu) + L-Glutamate + ATP <=> L-Glutamyl-tRNA(Glu) + Diphosphate + AMP (R05578, EC 6.1.1.17). Catalysed by glutamyl-tRNA synthetase: gltX (K4H28_01040).
2. L-Glutamyl-tRNA(Glu) => (S)-4-Amino-5-oxopentanoate. L-Glutamyl-tRNA(Glu) + NADPH + H+ <=> (S)-4-Amino-5-oxopentanoate + tRNA(Glu) + NADP+ (R04109, EC 1.2.1.70). Catalysed by glutamyl-tRNA reductase: hemA (K4H28_12655).
3. (S)-4-Amino-5-oxopentanoate => 5-Aminolevulinate. 5-Aminolevulinate <=> (S)-4-Amino-5-oxopentanoate (R02272, EC 5.4.3.8). Catalysed by glutamate-1-semialdehyde 2,1-aminomutase: hemL (K4H28_14345).
4. 5-Aminolevulinate => Porphobilinogen. 2 5-Aminolevulinate <=> Porphobilinogen + 2 H2O (R00036, EC 4.2.1.24). Catalysed by porphobilinogen synthase: hemB (K4H28_16025).
5. Porphobilinogen => Hydroxymethylbilane. 4 Porphobilinogen + H2O <=> Hydroxymethylbilane + 4 Ammonia (R00084, EC 2.5.1.61). Catalysed by hydroxymethylbilane synthase: hemC (K4H28_15585).
6. Hydroxymethylbilane => Uroporphyrinogen III. Reaction R03165. No gene is listed for this step.
7. Uroporphyrinogen III => Coproporphyrinogen III. Uroporphyrinogen III <=> Coproporphyrinogen III + 4 CO2 (R03197, EC 4.1.1.37). Catalysed by uroporphyrinogen decarboxylase: hemE (K4H28_09400).
8. Coproporphyrinogen III => Protoporphyrinogen IX. Coproporphyrinogen III + Oxygen <=> Protoporphyrinogen IX + 2 CO2 + 2 H2O (R03220, EC 1.3.3.3). Catalysed by coproporphyrinogen III oxidase: K4H28_12625. Alternatively: Coproporphyrinogen III + 2 S-Adenosyl-L-methionine <=> Protoporphyrinogen IX + 2 CO2 + 2 L-Methionine + 2 5'-Deoxyadenosine (R06895, EC 1.3.98.3). Catalysed by oxygen-independent coproporphyrinogen III oxidase: hemN (K4H28_05255).
9. Protoporphyrinogen IX => Protoporphyrin. Protoporphyrinogen IX + 3 Acceptor <=> Protoporphyrin + 3 Reduced acceptor (R12605, EC 1.3.99.-). Catalysed by protoporphyrinogen IX oxidase: K4H28_14670.
10. Protoporphyrin => Heme. Protoporphyrin + Fe2+ <=> Heme + 2 H+ (R00310, EC 4.98.1.1). Catalysed by protoporphyrin/coproporphyrin ferrochelatase: hemH (K4H28_08290).

[Riboflavin biosynthesis, plants and bacteria, GTP => riboflavin/FMN/FAD (module M00125, partly present)]
1. GTP => 2,5-Diamino-6-(5-phospho-D-ribosylamino)pyrimidin-4(3H)-one. GTP + 4 H2O <=> Formate + 2,5-Diamino-6-(5-phospho-D-ribosylamino)pyrimidin-4(3H)-one + 2 Orthophosphate (R00425, EC 3.5.4.25). Catalysed by 3,4-dihydroxy 2-butanone 4-phosphate synthase / GTP cyclohydrolase II: ribB (K4H28_06705).
2. 2,5-Diamino-6-(5-phospho-D-ribosylamino)pyrimidin-4(3H)-one => 5-Amino-6-(5'-phosphoribosylamino)uracil. 2,5-Diamino-6-(5-phospho-D-ribosylamino)pyrimidin-4(3H)-one + H2O <=> 5-Amino-6-(5'-phosphoribosylamino)uracil + Ammonia (R03459, EC 3.5.4.26). Catalysed by diaminohydroxyphosphoribosylaminopyrimidine deaminase / 5-amino-6-(5-phosphoribosylamino)uracil reductase: ribD (K4H28_06720).
